Pathway: Peptidoglycan biosynthesis - Janthinobacterium sp. 17J80-10
KEGG pathway jaj00550
Organism: Janthinobacterium sp. 17J80-10 (Prokaryotes > Bacteria > Betaproteobacteria > Janthinobacterium)
Derived from the reference map by orthology, which does not show that the pathway is active here.
Class: Metabolism > Glycan biosynthesis and metabolism

Reactions
- UDP-N-acetyl-alpha-D-glucosamine => UDP-N-acetyl-3-(1-carboxyvinyl)-D-glucosamine. Phosphoenolpyruvate + UDP-N-acetyl-alpha-D-glucosamine <=> UDP-N-acetyl-3-(1-carboxyvinyl)-D-glucosamine + Orthophosphate (R00660, EC 2.5.1.7). Catalysed by UDP-N-acetylglucosamine 1-carboxyvinyltransferase: murA (EKL02_17605).
- UDP-N-acetyl-3-(1-carboxyvinyl)-D-glucosamine => UDP-N-acetylmuramate. UDP-N-acetylmuramate + NAD+ <=> UDP-N-acetyl-3-(1-carboxyvinyl)-D-glucosamine + NADH + H+ (R03191, EC 1.3.1.98). Catalysed by UDP-N-acetylmuramate dehydrogenase: EKL02_14520.
- UDP-N-acetylmuramate => UDP-N-acetylmuramoyl-L-alanine. ATP + UDP-N-acetylmuramate + L-Alanine <=> ADP + Orthophosphate + UDP-N-acetylmuramoyl-L-alanine (R03193, EC 6.3.2.8). Catalysed by UDP-N-acetylmuramate--alanine ligase: EKL02_04425.
- UDP-N-acetylmuramoyl-L-alanine => UDP-N-acetylmuramoyl-L-alanyl-D-glutamate. ATP + UDP-N-acetylmuramoyl-L-alanine + D-Glutamate <=> ADP + Orthophosphate + UDP-N-acetylmuramoyl-L-alanyl-D-glutamate (R02783, EC 6.3.2.9). Catalysed by UDP-N-acetylmuramoylalanine--D-glutamate ligase: EKL02_04410.
- UDP-N-acetylmuramoyl-L-alanyl-gamma-D-glutamyl-L-lysine + D-Alanyl-D-alanine => UDPMurNAc(oyl-L-Ala-D-gamma-Glu-L-Lys-D-Ala-D-Ala). ATP + UDP-N-acetylmuramoyl-L-alanyl-gamma-D-glutamyl-L-lysine + D-Alanyl-D-alanine <=> ADP + Orthophosphate + UDPMurNAc(oyl-L-Ala-D-gamma-Glu-L-Lys-D-Ala-D-Ala) (R04573, EC 6.3.2.10). Catalysed by UDP-N-acetylmuramoyl-tripeptide--D-alanyl-D-alanine ligase: murF (EKL02_04400).
- UDPMurNAc(oyl-L-Ala-D-gamma-Glu-L-Lys-D-Ala-D-Ala) + di-trans,poly-cis-Undecaprenyl phosphate => MurAc(oyl-L-Ala-D-gamma-Glu-L-Lys-D-Ala-D-Ala)-diphospho-undecaprenol. UDPMurNAc(oyl-L-Ala-D-gamma-Glu-L-Lys-D-Ala-D-Ala) + di-trans,poly-cis-Undecaprenyl phosphate <=> UMP + MurAc(oyl-L-Ala-D-gamma-Glu-L-Lys-D-Ala-D-Ala)-diphospho-undecaprenol (R05629, EC 2.7.8.13). Catalysed by phospho-N-acetylmuramoyl-pentapeptide-transferase: EKL02_04405.
- MurAc(oyl-L-Ala-D-gamma-Glu-L-Lys-D-Ala-D-Ala)-diphospho-undecaprenol => Undecaprenyl-diphospho-N-acetylmuramoyl-(N-acetylglucosamine)-L-alanyl-gamma-D-glutamyl-L-lysyl-D-alanyl-D-alanine. MurAc(oyl-L-Ala-D-gamma-Glu-L-Lys-D-Ala-D-Ala)-diphospho-undecaprenol + UDP-N-acetyl-alpha-D-glucosamine <=> Undecaprenyl-diphospho-N-acetylmuramoyl-(N-acetylglucosamine)-L-alanyl-gamma-D-glutamyl-L-lysyl-D-alanyl-D-alanine + UDP (R05662, EC 2.4.1.227). Catalysed by UDP-N-acetylglucosamine--N-acetylmuramyl-(pentapeptide) pyrophosphoryl-undecaprenol N-acetylglucosamine transferase: murG (EKL02_04420).
- UDP-N-acetylmuramoyl-L-alanyl-D-glutamate => UDP-N-acetylmuramoyl-L-alanyl-gamma-D-glutamyl-meso-2,6-diaminopimelate. ATP + UDP-N-acetylmuramoyl-L-alanyl-D-glutamate + meso-2,6-Diaminoheptanedioate <=> ADP + Orthophosphate + UDP-N-acetylmuramoyl-L-alanyl-gamma-D-glutamyl-meso-2,6-diaminopimelate (R02788, EC 6.3.2.13). Catalysed by UDP-N-acetylmuramoyl-L-alanyl-D-glutamate--2,6-diaminopimelate ligase: EKL02_04395.
- UDP-N-acetylmuramoyl-L-alanyl-gamma-D-glutamyl-meso-2,6-diaminopimelate + D-Alanyl-D-alanine => UDP-N-acetylmuramoyl-L-alanyl-D-glutamyl-6-carboxy-L-lysyl-D-alanyl-D-alanine. ATP + UDP-N-acetylmuramoyl-L-alanyl-gamma-D-glutamyl-meso-2,6-diaminopimelate + D-Alanyl-D-alanine <=> ADP + Orthophosphate + UDP-N-acetylmuramoyl-L-alanyl-D-glutamyl-6-carboxy-L-lysyl-D-alanyl-D-alanine (R04617, EC 6.3.2.10). Catalysed by UDP-N-acetylmuramoyl-tripeptide--D-alanyl-D-alanine ligase: murF.
- UDP-N-acetylmuramoyl-L-alanyl-D-glutamyl-6-carboxy-L-lysyl-D-alanyl-D-alanine + di-trans,poly-cis-Undecaprenyl phosphate => Undecaprenyl-diphospho-N-acetylmuramoyl-L-alanyl-D-glutamyl-meso-2,6-diaminopimeloyl-D-alanyl-D-alanine. UDP-N-acetylmuramoyl-L-alanyl-D-glutamyl-6-carboxy-L-lysyl-D-alanyl-D-alanine + di-trans,poly-cis-Undecaprenyl phosphate <=> UMP + Undecaprenyl-diphospho-N-acetylmuramoyl-L-alanyl-D-glutamyl-meso-2,6-diaminopimeloyl-D-alanyl-D-alanine (R05630, EC 2.7.8.13). Catalysed by phospho-N-acetylmuramoyl-pentapeptide-transferase: EKL02_04405.
- Undecaprenyl-diphospho-N-acetylmuramoyl-L-alanyl-D-glutamyl-meso-2,6-diaminopimeloyl-D-alanyl-D-alanine => Undecaprenyl-diphospho-N-acetylmuramoyl-(N-acetylglucosamine)-L-alanyl-D-glutamyl-meso-2,6-diaminopimeloyl-D-alanyl-D-alanine. Undecaprenyl-diphospho-N-acetylmuramoyl-L-alanyl-D-glutamyl-meso-2,6-diaminopimeloyl-D-alanyl-D-alanine + UDP-N-acetyl-alpha-D-glucosamine <=> Undecaprenyl-diphospho-N-acetylmuramoyl-(N-acetylglucosamine)-L-alanyl-D-glutamyl-meso-2,6-diaminopimeloyl-D-alanyl-D-alanine + UDP (R05032, EC 2.4.1.227). Catalysed by UDP-N-acetylglucosamine--N-acetylmuramyl-(pentapeptide) pyrophosphoryl-undecaprenol N-acetylglucosamine transferase: murG.
- UDP-N-acetyl-3-(1-carboxyvinyl)-D-glucosamine => UDP-N-acetylmuramate. UDP-N-acetylmuramate + NADP+ <=> UDP-N-acetyl-3-(1-carboxyvinyl)-D-glucosamine + NADPH + H+ (R03192, EC 1.3.1.98). Catalysed by UDP-N-acetylmuramate dehydrogenase: EKL02_14520.
- D-Alanine <=> D-Alanyl-D-alanine. ATP + 2 D-Alanine <=> ADP + Orthophosphate + D-Alanyl-D-alanine (R01150, EC 6.3.2.4). Catalysed by D-alanine-D-alanine ligase: EKL02_04430.
- trans,trans-Farnesyl diphosphate => di-trans,poly-cis-Undecaprenyl diphosphate. trans,trans-Farnesyl diphosphate + 8 Isopentenyl diphosphate <=> di-trans,poly-cis-Undecaprenyl diphosphate + 8 Diphosphate (R06447, EC 2.5.1.31). Catalysed by undecaprenyl diphosphate synthase: uppS (EKL02_10785).
- di-trans,poly-cis-Undecaprenyl diphosphate => di-trans,poly-cis-Undecaprenyl phosphate. di-trans,poly-cis-Undecaprenyl diphosphate + H2O <=> di-trans,poly-cis-Undecaprenyl phosphate + Orthophosphate (R05627, EC 3.6.1.27). Catalysed by undecaprenyl-diphosphatase: EKL02_04920.

Other genes on the map
- mtgA (EKL02_04700): monofunctional biosynthetic peptidoglycan transglycosylase [K03814; EC 2.4.99.28]
- EKL02_01700: penicillin-binding protein 1A [K05366; EC 2.4.99.28, 3.4.16.4]
- EKL02_04305: penicillin-binding protein [K05366; EC 2.4.99.28, 3.4.16.4]
- EKL02_06455: PBP1A family penicillin-binding protein [K05366; EC 2.4.99.28, 3.4.16.4]
- EKL02_07880: penicillin-binding protein [K05366; EC 2.4.99.28, 3.4.16.4]
- EKL02_17775: penicillin-binding protein 1A [K05366; EC 2.4.99.28, 3.4.16.4]
- pbpC (EKL02_05360): penicillin-binding protein 1C [K05367; EC 2.4.99.28]
- ftsW (EKL02_04415): putative lipid II flippase FtsW [K03588; EC 2.4.99.28]
- rodA (EKL02_02835): rod shape-determining protein RodA [K05837; EC 2.4.99.28]
- mrdA (EKL02_02830): penicillin-binding protein 2 [K05515; EC 3.4.16.4]
- EKL02_04390: penicillin-binding protein 2 [K03587; EC 3.4.16.4]
- EKL02_02990: D-alanyl-D-alanine carboxypeptidase [K07258; EC 3.4.16.4]
- dacB (EKL02_05430): D-alanyl-D-alanine carboxypeptidase/D-alanyl-D-alanine-endopeptidase [K07259; EC 3.4.16.4, 3.4.21.-]
- EKL02_15540: D-alanyl-D-alanine carboxypeptidase family protein [K07260; EC 3.4.17.14]
